One subsystem of iECABU_c1320 (pascalaldo/bigg_models_data), a genome-scale metabolic model of an organism or community that the file does not name: 41 reactions and 39 genes.
The model file names no subsystems; reactions are grouped by the subsystem or pathway that their identifiers have in BiGG, VMH, KEGG or MetaCyc, so a group may be only a fragment of its pathway.

1. acetylornithine deacetylase, EC 3.5.1.14, 3.5.1.16
   N2-Acetyl-L-ornithine + H2O -> Acetate + Ornithine  (cytosol)
   Genes: ECABU_c44680

2. ornithine carbamoyltransferase, EC 2.1.3.3
   Carbamoyl phosphate + Ornithine <-> L-Citrulline + H+ + Phosphate  (cytosol)
   Genes: ECABU_c48190

3. argininosuccinate synthase, EC 6.3.4.5
   L-Aspartate + ATP + L-Citrulline -> AMP + N(omega)-(L-Arginino)succinate + H+ + Diphosphate  (cytosol)
   Genes: ECABU_c35840

4. argininosuccinate lyase, EC 4.3.2.1
   N(omega)-(L-Arginino)succinate <-> L-Arginine + Fumarate  (cytosol)
   Genes: ECABU_c44710

5. arginine decarboxylase, EC 4.1.1.19
   L-Arginine + H+ -> Agmatine + CO2  (cytosol)
   Genes: ECABU_c46700

6. agmatinase, EC 3.5.3.11
   Agmatine + H2O -> Putrescine + Urea  (cytosol)
   Genes: ECABU_c32230

7. Putrescine Transaminase, EC 2.6.1.29, 2.6.1.82
   2-Oxoglutarate + Putrescine -> 4-Aminobutanal + L-Glutamate  (cytosol)
   Genes: ECABU_c34930

8. Aminobutyraldehyde dehydrogenase, EC 1.2.1.-, 1.2.1.19, 1.2.1.3
   4-Aminobutanal + H2O + NAD+ -> 4-Aminobutanoate + 2 H+ + NADH  (cytosol)
   Genes: ECABU_c16740

9. 4-aminobutyrate transaminase, EC 2.6.1.19
   4-Aminobutanoate + 2-Oxoglutarate -> L-Glutamate + Succinic semialdehyde  (cytosol)
   Genes: ECABU_c29250

10. N-acetylglutamate synthase, EC 2.3.1.1
   Acetyl-CoA + L-Glutamate -> N-Acetyl-L-glutamate + CoA + H+  (cytosol)
   Genes: ECABU_c31140

11. acetylglutamate kinase, EC 2.7.2.8
   N-Acetyl-L-glutamate + ATP -> N-Acetyl-L-glutamyl 5-phosphate + ADP  (cytosol)
   Genes: ECABU_c44700

12. N-acetyl-g-glutamyl-phosphate reductase, EC 1.2.1.38
   N-Acetyl-L-glutamate 5-semialdehyde + NADP+ + Phosphate <-> N-Acetyl-L-glutamyl 5-phosphate + H+ + NADPH  (cytosol)
   Genes: ECABU_c44690

13. acetylornithine transaminase, EC 2.6.1.11
   N2-Acetyl-L-ornithine + 2-Oxoglutarate <-> N-Acetyl-L-glutamate 5-semialdehyde + L-Glutamate  (cytosol)
   Genes: ECABU_c20050 or ECABU_c37830

14. N-acetylornithine deacetylase
   N-Acetyl-L-glutamate 5-semialdehyde + H2O -> Acetate + L-Glutamate 5-semialdehyde  (cytosol)
   Genes: ECABU_c44680

15. L-glutamate 5-semialdehyde dehydratase (spontaneous)
   L-Glutamate 5-semialdehyde -> 1-Pyrroline-5-carboxylate + H2O + H+  (cytosol)
   Genes: none (spontaneous)

16. 1-pyrroline-5-carboxylate dehydrogenase, EC 1.2.1.88, 1.5.1.12
   1-Pyrroline-5-carboxylate + 2 H2O + NAD+ -> L-Glutamate + H+ + NADH  (cytosol)
   Genes: ECABU_c10410

17. glutamate 5-kinase, EC 2.7.2.11
   ATP + L-Glutamate -> ADP + L-Glutamate 5-phosphate  (cytosol)
   Genes: ECABU_c03430

18. glutamate-5-semialdehyde dehydrogenase, EC 1.2.1.41
   L-Glutamate 5-phosphate + H+ + NADPH -> L-Glutamate 5-semialdehyde + NADP+ + Phosphate  (cytosol)
   Genes: ECABU_c03440

19. 2 keto 4 methylthiobutyrate transamination, EC 2.6.1.5, 2.6.1.57
   2-keto-4-methylthiobutyrate + L-Glutamate -> 2-Oxoglutarate + L-Methionine  (cytosol)
   Genes: ECABU_c45850

20. Succinylornithine transaminase, EC 2.6.1.81
   2-Oxoglutarate + N2-Succinyl-L-ornithine -> L-Glutamate + N2-Succinyl-L-glutamate 5-semialdehyde  (cytosol)
   Genes: ECABU_c20050

21. Succinylglutamic semialdehyde dehydrogenase, EC 1.2.1.71
   H2O + NAD+ + N2-Succinyl-L-glutamate 5-semialdehyde -> 2 H+ + NADH + N2-Succinyl-L-glutamate  (cytosol)
   Genes: ECABU_c20030

22. Succinylglutamate desuccinylase, EC 3.5.1.96
   H2O + N2-Succinyl-L-glutamate -> L-Glutamate + Succinate  (cytosol)
   Genes: ECABU_c20010

23. pyrroline-5-carboxylate reductase, EC 1.5.1.2
   1-Pyrroline-5-carboxylate + 2 H+ + NADPH -> NADP+ + L-Proline  (cytosol)
   Genes: ECABU_c04640

24. Proline dehydrogenase, EC 1.5.-.-, 1.5.99.8
   FAD + L-Proline -> 1-Pyrroline-5-carboxylate + FADH2 + H+  (cytosol)
   Genes: ECABU_c10410

25. gamma-hydroxybutyrate dehydrogenase (NADH), EC 1.1.1.61
   H+ + NADH + Succinic semialdehyde <-> gamma-hydroxybutyrate + NAD+  (cytosol)
   Genes: ECABU_c43810

26. succinate-semialdehyde dehydrogenase (NAD), EC 1.2.1.16, 1.2.1.24
   H2O + NAD+ + Succinic semialdehyde -> 2 H+ + NADH + Succinate  (cytosol)
   Genes: ECABU_c17520

27. succinate-semialdehyde dehydrogenase (NADP), EC 1.2.1.16, 1.2.1.79
   H2O + NADP+ + Succinic semialdehyde -> 2 H+ + NADPH + Succinate  (cytosol)
   Genes: ECABU_c29240 or ECABU_c17520

28. spermidine synthase, EC 2.5.1.16
   S-Adenosylmethioninamine + Putrescine -> 5-Methylthioadenosine + H+ + Spermidine  (cytosol)
   Genes: ECABU_c01340

29. methylthioadenosine nucleosidase, EC 3.2.2.16, 3.2.2.9
   5-Methylthioadenosine + H2O -> 5-Methylthio-D-ribose + Adenine  (cytosol)
   Genes: ECABU_c01730

30. Glutathionylspermidine synthetase, EC 6.3.1.8, 6.3.1.9
   ATP + Reduced glutathione + Spermidine -> ADP + Glutathionylspermidine + H+ + Phosphate  (cytosol)
   Genes: ECABU_c33940

31. Glutathionylspermidine amidase, EC 3.5.1.-, 3.5.1.78
   Glutathionylspermidine + H2O -> Reduced glutathione + Spermidine  (cytosol)
   Genes: ECABU_c33940

32. Spermidine acetyltransferase, EC 2.3.1.57
   Acetyl-CoA + Spermidine -> N1-Acetylspermidine + CoA + H+  (cytosol)
   Genes: ECABU_c17800

33. Spermidine acetyltransferase (N8), EC 2.3.1.57, 2.6.1.29
   Acetyl-CoA + Spermidine -> CoA + H+ + N8-Acetylspermidine  (cytosol)
   Genes: ECABU_c17800

34. Arginine succinyltransferase, EC 2.3.1.109
   L-Arginine + Succinyl-CoA -> CoA + H+ + N2-Succinyl-L-arginine  (cytosol)
   Genes: ECABU_c20040

35. Succinylarginine dihydrolase, EC 3.5.3.23
   2 H2O + 2 H+ + N2-Succinyl-L-arginine -> CO2 + 2 Ammonium + N2-Succinyl-L-ornithine  (cytosol)
   Genes: ECABU_c20020

36. Ornithine Decarboxylase, EC 4.1.1.17
   H+ + Ornithine -> CO2 + Putrescine  (cytosol)
   Genes: ECABU_c32530

37. adenosylmethionine decarboxylase, EC 4.1.1.50
   S-Adenosyl-L-methionine + H+ -> S-Adenosylmethioninamine + CO2  (cytosol)
   Genes: ECABU_c01330

38. aminopropylcadaverine synthase, EC 2.5.1, 2.5.1.16
   1,5-Diaminopentane + S-Adenosylmethioninamine -> 5-Methylthioadenosine + H+ + N-3-aminopropyl-1,5-diaminopentane  (cytosol)
   Genes: ECABU_c01340

39. aminopeptidase (pro-gly)
   H2O + L-Prolinylglycine -> Glycine + L-Proline  (cytosol)
   Genes: ECABU_c48250 or ECABU_c03370 or ECABU_c28290 or ECABU_c09710

40. arginine decarboxylase, EC 4.1.1.19
   L-Arginine + H+ -> Agmatine + CO2  (periplasm)
   Genes: ECABU_c32250

41. carbamoyl-phosphate synthase (glutamine-hydrolysing), EC 6.3.5.5
   2 ATP + L-Glutamine + H2O + Bicarbonate -> 2 ADP + Carbamoyl phosphate + L-Glutamate + 2 H+ + Phosphate  (cytosol)
   Genes: ECABU_c00360 and ECABU_c00370

Subsystem: Arginine and proline metabolism